reduced_model_S42 (LewisLabUCSD/iCHO3K): FATTY ACID METABOLISM (part 6 of 8)
Organism: an organism or community that the file does not name
1426 reactions and 129 genes.

- h2o + trans-dodec-2-enoyl-coa ⇌ (s)-3-hydroxydodecanoyl-coa in the peroxisome. 3-hydroxyacyl-CoA dehydratase (n-C12:0), encoded by Ehhadh.
- NAD+ + (s)-3-hydroxydodecanoyl-coa → H+ + NADH + 3-oxododecanoyl-coa in the peroxisome. 3-hydroxyacyl-CoA dehydrogenase (n-C12:0), encoded by Hsd17b4 or Ehhadh.
- CoA + 3-oxododecanoyl-coa → acetyl-coa + decanoyl-coa (n-c10:0coa) in the peroxisome. acetyl-CoA C-acyltransferase (n-C12:0) (EC 2.3.1.9), encoded by LOC100754813 or LOC100753943.
- h2o + decanoyl-coa (n-c10:0coa) → H+ + CoA + decanoate (n-c10:0) in the peroxisome. peroxisomal acyl-CoA thioesterase (C10:0), encoded by Them5 or LOC100773433.
- CoA + atp c10h12n5o13p3 + decanoate (n-c10:0) ⇌ diphosphate + amp c10h12n5o7p + decanoyl-coa (n-c10:0coa) in the peroxisome. Fatty acid CoA ligase decanoate peroxisomal (EC 6.2.1.3), encoded by Mecr.
- o2 + decanoyl-coa (n-c10:0coa) → hydrogen peroxide + trans-dec-2-enoyl-coa in the peroxisome. acyl-CoA oxidase (n-C10:0), encoded by Acox3 or Acox1.
- h2o + trans-dec-2-enoyl-coa ⇌ (s)-3-hydroxydecanoyl-coa in the peroxisome. 3-hydroxyacyl-CoA dehydratase (n-C10:0), encoded by Ehhadh.
- NAD+ + (s)-3-hydroxydecanoyl-coa → H+ + NADH + 3-oxodecanoyl-coa in the peroxisome. (S)-Hydroxydecanoyl-CoA:NAD+ oxidoreductase Fatty acid elongation in mitochondria / Fatty acid metabolism EC:1.1.1.211 EC:1.1.1.35, encoded by Ehhadh.
- CoA + 3-oxodecanoyl-coa → acetyl-coa + octanoyl-coa (n-c8:0coa) in the peroxisome. acetyl-CoA C-acyltransferase (n-C10:0) (EC 2.3.1.16, 2.3.1.9), encoded by LOC100754813 or LOC100753943.
- o2 + octanoyl-coa (n-c8:0coa) → hydrogen peroxide + (2e)-octenoyl coenzyme a in the peroxisome. acyl-CoA oxidase (n-C8:0), encoded by Acox1.
- h2o + (2e)-octenoyl coenzyme a ⇌ (s)-3-hydroxyoctanoyl-coa in the peroxisome. 3-hydroxyacyl-CoA dehydratase (n-C8:0), encoded by Hsd17b4 or Ehhadh.
- NAD+ + (s)-3-hydroxyoctanoyl-coa → H+ + NADH + 3-oxo-octanoyl coenzyme a in the peroxisome. 3-hydroxyacyl-CoA dehydrogenase (n-C8:0), encoded by Hsd17b4 or Ehhadh.
- CoA + 3-oxo-octanoyl coenzyme a → acetyl-coa + hexanoyl-coa (n-c6:0coa) in the peroxisome. acetyl-CoA C-acyltransferase (n-C8:0), encoded by LOC100754813 or LOC100753943.
- o2 + hexanoyl-coa (n-c6:0coa) → hydrogen peroxide + trans-hex-2-enoyl-coa in the peroxisome. acyl-CoA oxidase (n-C6:0), encoded by Acox1.
- h2o + octanoyl-coa (n-c8:0coa) → H+ + CoA + octanoate (n-c8:0) in the peroxisome. peroxisomal acyl-CoA thioesterase (C8:0), encoded by LOC100761464 or Acot7 or LOC100773433 or LOC100773723.
- CoA + atp c10h12n5o13p3 + octanoate (n-c8:0) → diphosphate + amp c10h12n5o7p + octanoyl-coa (n-c8:0coa) in the peroxisome. fatty-acid--CoA ligase (n-C8:0), encoded by LOC100767739 or LOC100767354 or Acsm3 or Acsf2.
- l-carnitine + octanoyl-coa (n-c8:0coa) → CoA + octanoyl carnitine in the peroxisome. Octanoyl-CoA:L-carnitine O-octanoyltransferase EC:2.3.1.137, encoded by Crot or Crat.
- o2 + (5Z)-tetradecenoyl-CoA(4-) → hydrogen peroxide + trans,cis-myristo-2,5-dienoyl coenzyme a in the peroxisome. acyl-CoA oxidase (n-5,C14:1), encoded by Acox1.
- h2o + trans,cis-myristo-2,5-dienoyl coenzyme a ⇌ (3S,5Z)-3-hydroxytetradec-5-enoyl-CoA(4-) in the peroxisome. 3-hydroxyacyl-CoA dehydratase (n-5,C14:1), encoded by Hsd17b4 or Ehhadh.
- NAD+ + (3S,5Z)-3-hydroxytetradec-5-enoyl-CoA(4-) → H+ + NADH + 3-oxomyrist-5-enoyl coenzyme a in the peroxisome. 3-hydroxyacyl-CoA dehydrogenase (n-5,C14:1), encoded by Hsd17b4 or Ehhadh.
- CoA + 3-oxomyrist-5-enoyl coenzyme a → acetyl-coa + 3Z-dodecenoyl-CoA in the peroxisome. acetyl-CoA C-acyltransferase (n-5,C14:1), encoded by LOC100754813.
- h2o + (2E,9Z)-octadecadienoyl-CoA(4-) → (s)-3-hydroxy-11-cis-octadecenoyl coenzyme a in the peroxisome. Enoyl Coenzyme A Hydratase, encoded by Ehhadh.
- NAD+ + (s)-3-hydroxy-11-cis-octadecenoyl coenzyme a → H+ + NADH + (11Z)-3-oxooctadecenoyl-CoA in the peroxisome. 3-Hydroxyacyl Coenzyme A Dehydrogenase, encoded by Hsd17b4 or Ehhadh.
- CoA + (11Z)-3-oxooctadecenoyl-CoA → acetyl-coa + hexadec-2-enoyl-CoA in the peroxisome. Acetyl Coenzyme A C-Acyltransferase, encoded by LOC100754813.
- h2o + hexadec-2-enoyl-CoA → H+ + CoA + hexadecenoate (n-c16:1) (n-7) in the peroxisome. peroxisomal acyl-CoA thioesterase (C16:1), encoded by Them5 or LOC100773433.
- CoA + atp c10h12n5o13p3 + hexadecenoate (n-c16:1) (n-7) → diphosphate + amp c10h12n5o7p + hexadec-2-enoyl-CoA in the peroxisome. fatty-acid--CoA ligase (n-C16:1), encoded by Acsl1 or Acsl3 or Acsbg1 or Acsl4 or Acsl6 or LOC100772169 or Acsbg2 or Acsl5 or LOC100773414 or Slc27a3.
- FAD + hexadec-2-enoyl-CoA ⇌ FADH2 + trans,cis-hexadeca-2,9-dienoyl coenzyme a in the peroxisome. RE2913X, encoded by Acox1 or Acox3.
- h2o + trans,cis-hexadeca-2,9-dienoyl coenzyme a ⇌ (S)-3-hydroxy-(9Z)-hexadecenoyl-CoA in the peroxisome. Enoyl Coenzyme A Hydratase, encoded by Ehhadh.
- NAD+ + (S)-3-hydroxy-(9Z)-hexadecenoyl-CoA ⇌ H+ + NADH + 3-ketopalmitoleoyl-CoA in the peroxisome. 3-Hydroxyacyl Coenzyme A Dehydrogenase, encoded by Hsd17b4 or Ehhadh.
- h2o + 9-octadecenoyl coenzyme a → H+ + CoA + octadecenoate (n-c18:1); cis-9-octadecenoate in the peroxisome. peroxisomal acyl-CoA thioesterase (C18:1), encoded by Them5 or LOC100773433.
- CoA + atp c10h12n5o13p3 + octadecenoate (n-c18:1); cis-9-octadecenoate → diphosphate + amp c10h12n5o7p + 9-octadecenoyl coenzyme a in the peroxisome. fatty-acid--CoA ligase (n-C18:1), encoded by Acsl1 or Acsl3 or Acsl4 or Acsl5 or Acsl6 or Acsbg1 or Acsbg2 or LOC100773414.
- o2 + Docosenoyl-CoA → hydrogen peroxide + trans,cis-2,13-docosadienoyl-coa in the peroxisome. acyl-CoA oxidase (n-9,C22:1), encoded by Acox1.
- h2o + trans,cis-2,13-docosadienoyl-coa ⇌ 3(s)-hydroxy-13cis-docosenoyl-coa in the peroxisome. 3-hydroxyacyl-CoA dehydratase (n-9,C22:1), encoded by Hsd17b4 or Ehhadh.
- NAD+ + 3(s)-hydroxy-13cis-docosenoyl-coa → H+ + NADH + 3-oxo-13cis-docosenoyl-coa in the peroxisome. 3-hydroxyacyl-CoA dehydrogenase (n-9,C22:1), encoded by Hsd17b4 or Ehhadh.
- CoA + 3-oxo-13cis-docosenoyl-coa → acetyl-coa + cis-13-eicosenoyl-coa in the peroxisome. acetyl-CoA C-acyltransferase (n-9,C22:1), encoded by LOC100754813 or LOC100753943.
- o2 + cis-13-eicosenoyl-coa → hydrogen peroxide + trans,cis-2,11-eicosadienoyl-coa in the peroxisome. acyl-CoA oxidase (n-9,C20:1), encoded by Acox1.
- h2o + trans,cis-2,11-eicosadienoyl-coa ⇌ 3(s)-hydroxy-11-cis-eicosenoyl-coa in the peroxisome. 3-hydroxyacyl-CoA dehydratase (n-9,C20:1), encoded by Hsd17b4 or Ehhadh.
- NAD+ + 3(s)-hydroxy-11-cis-eicosenoyl-coa → H+ + NADH + (11Z)-3-oxoicosa-11-enoyl-CoA in the peroxisome. 3-hydroxyacyl-CoA dehydrogenase (n-9,C20:1), encoded by Hsd17b4 or Ehhadh.
- CoA + (11Z)-3-oxoicosa-11-enoyl-CoA → acetyl-coa + 9-octadecenoyl coenzyme a in the peroxisome. acetyl-CoA C-acyltransferase (n-9,C20:1), encoded by LOC100754813 or LOC100753943.
- CoA + (11Z)-3-oxoicosa-11-enoyl-CoA → acetyl-coa + octadecenoyl-coa (n-c18:1coa) in the peroxisome. Acetyl Coenzyme A C-Acyltransferase, encoded by LOC100754813.
- o2 + octadecenoyl-coa (n-c18:1coa) → hydrogen peroxide + (2E,9Z)-octadecadienoyl-CoA(4-) in the peroxisome. Acyl Coenzyme A Oxidase, encoded by Acox3 or Acox1.
- CoA + 3-oxo-13cis-docosenoyl-coa → acetyl-coa + 11z-eicosenoyl coenzyme a in the peroxisome. Acetyl Coenzyme A C-Acyltransferase, encoded by LOC100754813.
- o2 + 11z-eicosenoyl coenzyme a → hydrogen peroxide + trans,cis-2,11-eicosadienoyl-coa in the peroxisome. Acyl Coenzyme A Oxidase, encoded by Acox3 or Acox1.
- 2e,7z,10z,13z,16z-docosapentaenoyl-coa ⇌ (3Z,7Z,10Z,13Z,16Z)-docosapentaenoyl-CoA in the peroxisome. Dodecenoyl-CoA isomerase (n-3,C22:5), encoded by Eci2 or Ehhadh.
- H+ + NADPH + (2Z,4Z,7Z,10Z,13Z,16Z)-docosahexaenoyl-CoA ⇌ NADP+ + (3Z,7Z,10Z,13Z,16Z)-docosapentaenoyl-CoA in the peroxisome. 2,4 Dienoyl-CoA reductase (n-3,C22:5), encoded by Decr2 or Pecr.
- o2 + H+ + NADH + adrenyl coenzyme a → 2 h2o + NAD+ + docosa-4,7,10,13,16-pentaenoyl coenzyme a in the peroxisome. fatty acyl-CoA desaturase (n-C22:4CoA -> n-C22:5CoA), encoded by Fads2 or Fads3.
- o2 + docosa-4,7,10,13,16-pentaenoyl coenzyme a → hydrogen peroxide + (2Z,4Z,7Z,10Z,13Z,16Z)-docosahexaenoyl-CoA in the peroxisome. acyl-CoA oxidase (n-3,C22:5), encoded by Acox1.
- h2o + o2 + CoA + NAD+ + adrenyl coenzyme a → hydrogen peroxide + H+ + acetyl-coa + NADH + c20:4-coa in the peroxisome. Beta oxidation of long chain fatty acid, encoded by Acox1 and (Hsd17b4 or Ehhadh) and (Scp2 or LOC100753943 or LOC100754813).
- h2o + adrenyl coenzyme a → H+ + CoA + adrenic acid; 7z,10z,13z,16z-docosatetraenoic acid in the peroxisome. peroxisomal acyl-CoA thioesterase (C22:4) (EC 3.1.2.-), encoded by LOC100761464 or LOC100773433 or Acot11 or Acot13 or Acot9 or Yod1 or Acot6 or LOC100774836.
- CoA + atp c10h12n5o13p3 + adrenic acid; 7z,10z,13z,16z-docosatetraenoic acid → diphosphate + adrenyl coenzyme a + amp c10h12n5o7p in the peroxisome. fatty-acid--CoA ligase (n-C22:4), encoded by Acsl1 or Acsl3 or Slc27a2 or Slc27a2 or Acsl4 or Acsl6 or LOC100772169 or Acsbg2 or Acsl5 or LOC100773414.
- FAD + cis-7-tetradecenoyl-CoA ⇌ FADH2 + trans,cis-myristo-2,7-dienoyl coenzyme a in the peroxisome. RE2914X, encoded by Acox1 or Acox3.
- h2o + trans,cis-myristo-2,7-dienoyl coenzyme a ⇌ (S)-3-hydroxy-(7Z)-tetradecenoyl-CoA in the peroxisome. Enoyl Coenzyme A Hydratase, encoded by Ehhadh.
- NAD+ + (S)-3-hydroxy-(7Z)-tetradecenoyl-CoA ⇌ H+ + NADH + 3-oxomyrist-7-enoyl coenzyme a in the peroxisome. 3-Hydroxyacyl Coenzyme A Dehydrogenase, encoded by Hsd17b4 or Ehhadh.
- o2 + stearidonyl coenzyme a → hydrogen peroxide + (2Z,6Z,9Z,12Z,15Z)-octadecapentenoyl-CoA in the peroxisome. acyl-CoA oxidase (n-3,C18:4), encoded by Acox1.
- (2Z,6Z,9Z,12Z,15Z)-octadecapentenoyl-CoA ⇌ (3z,6z,9z,12z,15z)-octadecapentaenoyl-coa (c18:5 fatty acyl-coa, derived from c20:5) in the peroxisome. Dodecenoyl-CoA isomerase (n-3,C18:5), encoded by Eci2 or Ehhadh.
- h2o + CoA + NAD+ + (3z,6z,9z,12z,15z)-octadecapentaenoyl-coa (c18:5 fatty acyl-coa, derived from c20:5) → H+ + acetyl-coa + NADH + (4Z,7Z,10Z,13Z)-hexadecatetraenoyl-CoA in the peroxisome. Beta oxidation of fatty acid, encoded by Hsd17b4 or (Ehhadh and Scp2) or LOC100753943 or LOC100754813.
- h2o + stearidonyl coenzyme a → H+ + CoA + stearidonic acid c18:4, n-3 in the peroxisome. peroxisomal acyl-CoA thioesterase (C18:4), encoded by Them5 or LOC100773433.
- CoA + atp c10h12n5o13p3 + stearidonic acid c18:4, n-3 → diphosphate + amp c10h12n5o7p + stearidonyl coenzyme a in the peroxisome. fatty-acid--CoA ligase (n-C18:4), encoded by Acsl1 or Acsl3 or Acsl4 or Acsl5 or Acsl6 or Acsbg1 or Acsbg2 or LOC100773414.
- 5 h2o + o2 + 5 CoA + 5 NAD+ + stearidonyl coenzyme a → hydrogen peroxide + 5 H+ + 5 acetyl-coa + 5 NADH + octanoyl-coa (n-c8:0coa) in the peroxisome. Beta Oxidation of Long Chain Fatty Acid, encoded by (Acox1 and Hsd17b4 and LOC100754813) or (LOC100754813 and Acox1 and Ehhadh) or (Acox1 and LOC100754813 and Ehhadh) or (Hsd17b4 and LOC100754813 and Acox1).
- o2 + tetracosatetraenoyl coenzyme a → hydrogen peroxide + 2-trans-9,12,15,18-all-cis-tetracosapentaenoyl-coa in the peroxisome. acyl-CoA oxidase (n-6,C24:4), encoded by Acox1.
- h2o + 2-trans-9,12,15,18-all-cis-tetracosapentaenoyl-coa ⇌ 3(s)-hydroxy-tetracosa-12,15,18,21-all-cis-tetraenoyl-coa in the peroxisome. 3-hydroxyacyl-CoA dehydratase (n-6,C24:4), encoded by Hsd17b4 or Ehhadh.
- NAD+ + 3(s)-hydroxy-tetracosa-12,15,18,21-all-cis-tetraenoyl-coa → H+ + NADH + 3-oxo-tetracosa-9,12,15,18-all-cis-tetraenoyl-coa in the peroxisome. 3-hydroxyacyl-CoA dehydrogenase (n-6,C24:4), encoded by Hsd17b4 or Ehhadh.
- CoA + 3-oxo-tetracosa-9,12,15,18-all-cis-tetraenoyl-coa → acetyl-coa + adrenyl coenzyme a in the peroxisome. acetyl-CoA C-acyltransferase (n-6,C24:4), encoded by LOC100754813 or LOC100753943.
- o2 + tetracosapentaenoyl coenzyme a, n-6 → hydrogen peroxide + (6Z,9Z,12Z,15Z)-tetracosahexaenoyl-CoA in the peroxisome. acyl-CoA oxidase (n-6,C24:5), encoded by Acox1.
- h2o + (6Z,9Z,12Z,15Z)-tetracosahexaenoyl-CoA ⇌ (S)-3-hydroxy-(6Z,9Z,12Z,15Z,18Z)-tetracosapentaenoyl-CoA in the peroxisome. 3-hydroxyacyl-CoA dehydratase (n-6,C24:5), encoded by Hsd17b4 or Ehhadh.
- NAD+ + (S)-3-hydroxy-(6Z,9Z,12Z,15Z,18Z)-tetracosapentaenoyl-CoA → H+ + NADH + (6Z,9Z,12Z,15Z,18Z)-3-oxotetracosapentaenoyl-CoA(4-) in the peroxisome. 3-hydroxyacyl-CoA dehydrogenase (n-6,C24:5), encoded by Hsd17b4 or Ehhadh.
- CoA + (6Z,9Z,12Z,15Z,18Z)-3-oxotetracosapentaenoyl-CoA(4-) → acetyl-coa + docosa-4,7,10,13,16-pentaenoyl coenzyme a in the peroxisome. acetyl-CoA C-acyltransferase (n-6,C24:5), encoded by LOC100754813 or LOC100753943.
- h2o + trans-2-all-cis-6,9,12,15,18-tetracosahexaenoyl coenzyme a ⇌ (S)-3-hydroxy-(6Z,9Z,12Z,15Z,18Z)-tetracosapentaenoyl-CoA in the peroxisome. Enoyl Coenzyme A Hydratase, encoded by Ehhadh.
- o2 + tetracosahexaenoyl coenzyme a → hydrogen peroxide + coa molecule that has a modified version of the same 24-carbon fatty acid, with a hydroxyl group added at the third carbon position in the peroxisome. acyl-CoA oxidase (n-3,C24:6), encoded by Acox1.
- h2o + coa molecule that has a modified version of the same 24-carbon fatty acid, with a hydroxyl group added at the third carbon position ⇌ (3s)-hydroxy-tetracosa-6,9,12,15,18,21-all-cis-hexaenoyl coenzyme a in the peroxisome. 3-hydroxyacyl-CoA dehydratase (n-3,C24:6), encoded by Hsd17b4 or Ehhadh.
- NAD+ + (3s)-hydroxy-tetracosa-6,9,12,15,18,21-all-cis-hexaenoyl coenzyme a → H+ + NADH + 3-oxo-(6Z,9Z,12Z,15Z,18Z,21Z)-tetracosahexaenoyl-CoA in the peroxisome. 3-hydroxyacyl-CoA dehydrogenase (n-3,C24:6), encoded by Hsd17b4 or Ehhadh.
- CoA + 3-oxo-(6Z,9Z,12Z,15Z,18Z,21Z)-tetracosahexaenoyl-CoA → acetyl-coa + cervonyl coenzyme a in the peroxisome. acetyl-CoA C-acyltransferase (n-3,C24:6), encoded by LOC100754813 or LOC100753943.
- o2 + cervonyl coenzyme a → hydrogen peroxide + (2E,4Z,7Z,10Z,13Z,16Z,19Z)-docosaheptaenoyl-coenzyme A in the peroxisome. acyl-CoA oxidase (n-3,C22:6), encoded by Acox1.
- h2o + (2E,4Z,7Z,10Z,13Z,16Z,19Z)-docosaheptaenoyl-coenzyme A ⇌ 3(s)-hydroxy-docosa-7,10,13,16-all-cis-tetraenoyl-coa in the peroxisome. 3-hydroxyacyl-CoA dehydratase (n-3,C22:6), encoded by Hsd17b4 or Ehhadh.
- NAD+ + 3(s)-hydroxy-docosa-7,10,13,16-all-cis-tetraenoyl-coa → H+ + NADH + (7Z,10Z,13Z,16Z)-3-oxodocosatetraenoyl-CoA(4-) in the peroxisome. 3-hydroxyacyl-CoA dehydrogenase (n-3,C22:6), encoded by Hsd17b4 or Ehhadh.
- CoA + (7Z,10Z,13Z,16Z)-3-oxodocosatetraenoyl-CoA(4-) → acetyl-coa + timnodonyl coenzyme a in the peroxisome. acetyl-CoA C-acyltransferase (n-3,C22:6), encoded by LOC100754813 or LOC100753943.
- o2 + timnodonyl coenzyme a → hydrogen peroxide + (2Z,5Z,8Z,11Z,14Z,17Z)-eicosahexaenoyl-CoA in the peroxisome. acyl-CoA oxidase (n-3,C20:5), encoded by Acox1.
- h2o + (2Z,5Z,8Z,11Z,14Z,17Z)-eicosahexaenoyl-CoA ⇌ (S)-3-hyroxy-(5Z,8Z,11Z,14Z,17Z)-eicosapentaenoyl-CoA in the peroxisome. 3-hydroxyacyl-CoA dehydratase (n-3,C20:5), encoded by Hsd17b4 or Ehhadh.
- NAD+ + (S)-3-hyroxy-(5Z,8Z,11Z,14Z,17Z)-eicosapentaenoyl-CoA → H+ + NADH + 3-oxo-(5Z,8Z,11Z,14Z,17Z)-eicosapentaenoyl-CoA in the peroxisome. 3-hydroxyacyl-CoA dehydrogenase (n-3,C20:5), encoded by Hsd17b4 or Ehhadh.
- CoA + 3-oxo-(5Z,8Z,11Z,14Z,17Z)-eicosapentaenoyl-CoA → acetyl-coa + (3z,6z,9z,12z,15z)-octadecapentaenoyl-coa (c18:5 fatty acyl-coa, derived from c20:5) in the peroxisome. acetyl-CoA C-acyltransferase (n-3,C20:5), encoded by LOC100754813 or LOC100753943.
- h2o + o2 + CoA + NAD+ + timnodonyl coenzyme a → hydrogen peroxide + H+ + acetyl-coa + NADH + (3z,6z,9z,12z,15z)-octadecapentaenoyl-coa (c18:5 fatty acyl-coa, derived from c20:5) in the peroxisome. Beta oxidation of fatty acid, encoded by Acox1 and (Hsd17b4 or Ehhadh) and (Scp2 or LOC100753943 or LOC100754813).
- h2o + CoA + NAD+ + timnodonyl coenzyme a → H+ + acetyl-coa + NADH + stearidonyl coenzyme a in the peroxisome. Beta Oxidation of Long Chain Fatty Acid, encoded by (Hsd17b4 or Ehhadh) and (Scp2 or LOC100753943 or LOC100754813).
- h2o + o2 + CoA + NADPH + NAD+ + cervonyl coenzyme a → hydrogen peroxide + acetyl-coa + NADP+ + NADH + timnodonyl coenzyme a in the peroxisome. Beta oxidation of long chain fatty acid, encoded by Acox1 and (Hsd17b4 or Ehhadh) and (Scp2 or LOC100753943 or LOC100754813).
- h2o + trans-2-all-cis-6,9,12,15,18,21-tetracosaheptaenoyl coenzyme a ⇌ (3s)-hydroxy-tetracosa-6,9,12,15,18,21-all-cis-hexaenoyl coenzyme a in the peroxisome. Enoyl Coenzyme A Hydratase, encoded by Ehhadh.
- o2 + hexacosanoyl coa n c260coa c47h82n7o17p3s → hydrogen peroxide + trans-2,3-dehydrohexacosanoyl-coa in the peroxisome. acyl-CoA oxidase (n-C26:0), encoded by Acox1.
- h2o + trans-2,3-dehydrohexacosanoyl-coa ⇌ 3-hydroxyhexacosanoyl coa in the peroxisome. 3-hydroxyacyl-CoA dehydratase (n-C26:0), encoded by Hsd17b4 or Ehhadh.
- CoA + 3-hydroxyhexacosanoyl coa → acetyl-coa + Lignoceroyl coenzyme A in the peroxisome. acetyl-CoA C-acyltransferase (n-C26:0), encoded by LOC100754813 or LOC100753943.
- 2 h2o + 2 o2 + 2 CoA + 2 NAD+ + Lignoceroyl coenzyme A → 2 hydrogen peroxide + 2 H+ + 2 acetyl-coa + 2 NADH + arachidyl coenzyme a in the peroxisome. Beta Oxidation of Long Chain Fatty Acid, encoded by (Acox1 and Hsd17b4 and LOC100754813) or (LOC100754813 and Acox1 and Ehhadh) or (Acox1 and LOC100754813 and Ehhadh) or (Hsd17b4 and LOC100754813 and Acox1).
- o2 + arachidyl coenzyme a → hydrogen peroxide + trans-2-icosenoyl-CoA(4-) in the peroxisome. acyl-CoA oxidase (n-C20:0), encoded by Acox1.
- h2o + trans-2-icosenoyl-CoA(4-) ⇌ 3-hydroxyeicosanoyl-coa (4-) in the peroxisome. 3-hydroxyacyl-CoA dehydratase (n-C20:0), encoded by Hsd17b4 or Ehhadh.
- NAD+ + 3-hydroxyeicosanoyl-coa (4-) → H+ + NADH + 3-oxoicosanoyl-coa(4-) in the peroxisome. 3-hydroxyacyl-CoA dehydrogenase (n-C20:0), encoded by Hsd17b4 or Ehhadh.
- CoA + 3-oxoicosanoyl-coa(4-) → acetyl-coa + stearoyl-coa (n-c18:0coa) in the peroxisome. acetyl-CoA C-acyltransferase (n-C20:0), encoded by LOC100754813 or LOC100753943.
- h2o + o2 + CoA + NAD+ + stearoyl-coa (n-c18:0coa) → hydrogen peroxide + H+ + acetyl-coa + NADH + palmitoyl-coa (n-c16:0coa) in the peroxisome. Beta oxidation of long chain fatty acid, encoded by Acox1 and (Hsd17b4 or Ehhadh) and (Scp2 or LOC100753943 or LOC100754813).
- o2 + palmitoyl-coa (n-c16:0coa) → hydrogen peroxide + trans-hexadec-2-enoyl-coa in the peroxisome. acyl-CoA oxidase (n-C16:0), encoded by Acox1.
- h2o + trans-hexadec-2-enoyl-coa ⇌ (s)-3-hydroxyhexadecanoyl-coa in the peroxisome. 3-hydroxyacyl-CoA dehydratase (n-C16:0), encoded by Ehhadh.
- NAD+ + (s)-3-hydroxyhexadecanoyl-coa → H+ + NADH + 3-oxohexadecanoyl-coa in the peroxisome. 3-hydroxyacyl-CoA dehydrogenase (n-C16:0), encoded by Hsd17b4 or Ehhadh.
- CoA + 3-oxohexadecanoyl-coa → acetyl-coa + tetradecanoyl-coa (n-c14:0coa) in the peroxisome. acetyl-CoA C-acyltransferase (n-C16:0) (EC 2.3.1.155, 2.3.1.16, 2.3.1.9), encoded by LOC100754813 or LOC100753943.
- o2 + tetradecanoyl-coa (n-c14:0coa) → hydrogen peroxide + (2e)-tetradecenoyl coenzyme a in the peroxisome. acyl-CoA oxidase (n-C14:0), encoded by Acox3 or Acox1.
- h2o + (2e)-tetradecenoyl coenzyme a ⇌ (s)-3-hydroxytetradecanoyl-coa in the peroxisome. 3-hydroxyacyl-CoA dehydratase (n-C14:0), encoded by Hsd17b4 or Ehhadh.
- NAD+ + (s)-3-hydroxytetradecanoyl-coa → H+ + NADH + 3-oxotetradecanoyl-coa in the peroxisome. 3-hydroxyacyl-CoA dehydrogenase (n-C14:0), encoded by Hsd17b4 or Ehhadh.
- CoA + 3-oxotetradecanoyl-coa → acetyl-coa + dodecanoyl-coa (n-c12:0coa) in the peroxisome. acetyl-CoA C-acyltransferase (n-C14:0) (EC 2.3.1.16, 2.3.1.9), encoded by LOC100754813 or LOC100753943.
- o2 + dodecanoyl-coa (n-c12:0coa) → hydrogen peroxide + trans-dodec-2-enoyl-coa in the peroxisome. acyl-CoA oxidase (n-C12:0), encoded by Acox3 or Acox1.
- h2o + tetradecanoyl-coa (n-c14:0coa) → H+ + CoA + tetradecanoate (n-c14:0) in the peroxisome. peroxisomal acyl-CoA thioesterase (C14:0), encoded by Them5 or LOC100773433.
- CoA + atp c10h12n5o13p3 + tetradecanoate (n-c14:0) → diphosphate + amp c10h12n5o7p + tetradecanoyl-coa (n-c14:0coa) in the peroxisome. fatty-acid--CoA ligase (n-C14:0), encoded by Acsl3.
- h2o + palmitoyl-coa (n-c16:0coa) → H+ + CoA + hexadecanoate (n-c16:0) in the peroxisome. peroxisomal acyl-CoA thioesterase (C16:0) (EC 3.1.2.2, 3.1.2.22), encoded by LOC100761464 or LOC100772859 or LOC100773723 or LOC100753522 or LOC100753222 or Ppt1 or Ppt2.
- CoA + atp c10h12n5o13p3 + hexadecanoate (n-c16:0) → diphosphate + amp c10h12n5o7p + palmitoyl-coa (n-c16:0coa) in the peroxisome. fatty-acid--CoA ligase (n-C16:0), encoded by Acsl1 or Acsl3 or Acsbg1 or Acsl4 or Acsl6 or LOC100772169 or Acsbg2 or Acsl5 or LOC100773414 or Slc27a3.
- o2 + stearoyl-coa (n-c18:0coa) → hydrogen peroxide + trans-octadec-2-enoyl-coa in the peroxisome. acyl-CoA oxidase (n-C18:0), encoded by Acox1.
- h2o + trans-octadec-2-enoyl-coa → H+ + CoA + elaidate in the peroxisome. peroxisomal acyl-CoA thioesterase (C18:12), encoded by Them5 or LOC100773433.
- CoA + atp c10h12n5o13p3 + elaidate → diphosphate + amp c10h12n5o7p + trans-octadec-2-enoyl-coa in the peroxisome. fatty-acid--CoA ligase (n-C18:13), encoded by Acsl1 or Acsl3 or Acsl4 or Acsl5 or Acsl6 or Acsbg1 or Acsbg2 or LOC100773414.
- h2o + trans-octadec-2-enoyl-coa ⇌ 3-hydroxyoctadecanoyl-coa(4-) in the peroxisome. 3-hydroxyacyl-CoA dehydratase (n-C18:0), encoded by Hsd17b4 or Ehhadh.
- NAD+ + 3-hydroxyoctadecanoyl-coa(4-) → H+ + NADH + 3-oxooctadecanoyl-coa(4-) in the peroxisome. 3-hydroxyacyl-CoA dehydrogenase (n-C18:0), encoded by Hsd17b4 or Ehhadh.
- CoA + 3-oxooctadecanoyl-coa(4-) → acetyl-coa + palmitoyl-coa (n-c16:0coa) in the peroxisome. acetyl-CoA C-acyltransferase (n-C18:0), encoded by LOC100754813 or LOC100753943.
- h2o + stearoyl-coa (n-c18:0coa) → H+ + CoA + octadecanoate (n-c18:0) in the peroxisome. peroxisomal acyl-CoA thioesterase (C18:0), encoded by LOC100761464 or LOC100772859 or LOC100773723 or LOC100753522 or LOC100773433 or Baat.
- CoA + atp c10h12n5o13p3 + octadecanoate (n-c18:0) → diphosphate + amp c10h12n5o7p + stearoyl-coa (n-c18:0coa) in the peroxisome. fatty-acid--CoA ligase (n-C18:0), encoded by Acsl1 or Acsl3 or Acsl4 or Acsl5 or Acsl6 or Acsbg1 or Acsbg2 or LOC100773414.
- h2o + arachidyl coenzyme a → H+ + CoA + arachidate in the peroxisome. peroxisomal acyl-CoA thioesterase (C20:0), encoded by LOC100761464 or LOC100772859 or LOC100773723 or LOC100753522 or Ppt1 or LOC100773433.
- CoA + atp c10h12n5o13p3 + arachidate → diphosphate + amp c10h12n5o7p + arachidyl coenzyme a in the peroxisome. fatty-acid--CoA ligase (n-C20:0), encoded by Acsl1 or Acsl3 or Acsl4 or Acsl5 or Acsl6 or Acsbg2 or LOC100773414.
- h2o + o2 + CoA + NAD+ + Lignoceroyl coenzyme A → hydrogen peroxide + H+ + acetyl-coa + NADH + docosanoyl coenzyme a in the peroxisome. Beta oxidation of long chain fatty acid, encoded by Acox1 and (Hsd17b4 or Ehhadh) and (Scp2 or LOC100753943 or LOC100754813).
- h2o + o2 + CoA + NAD+ + docosanoyl coenzyme a → hydrogen peroxide + H+ + acetyl-coa + NADH + arachidyl coenzyme a in the peroxisome. Beta oxidation of long chain fatty acid, encoded by Acox1 and (Hsd17b4 or Ehhadh) and (Scp2 or LOC100753943 or LOC100754813).
- h2o + o2 + CoA + NAD+ + docosanoyl coenzyme a → hydrogen peroxide + H+ + acetyl-coa + NADH + arachidyl coenzyme a in the peroxisome. Fatty Acid Beta Oxidation (C22->C20), Peroxisomal, encoded by Acox1 and (Hsd17b4 or Ehhadh) and (Scp2 or LOC100753943 or LOC100754813).
- o2 + docosanoyl coenzyme a → hydrogen peroxide + (2e)-docosenoyl coenzyme a in the peroxisome. acyl-CoA oxidase (n-C22:0), encoded by Acox1.
- h2o + (2e)-docosenoyl coenzyme a ⇌ 3-hydroxydocosanoyl-coa (4-) in the peroxisome. 3-hydroxyacyl-CoA dehydratase (n-C22:0), encoded by Hsd17b4 or Ehhadh.
- NAD+ + 3-hydroxydocosanoyl-coa (4-) → H+ + NADH + 3-oxodocosanoyl-coa(4-) in the peroxisome. 3-hydroxyacyl-CoA dehydrogenase (n-C22:0), encoded by Hsd17b4 or Ehhadh.
- CoA + 3-oxodocosanoyl-coa(4-) → acetyl-coa + arachidyl coenzyme a in the peroxisome. acetyl-CoA C-acyltransferase (n-C22:0), encoded by LOC100754813 or LOC100753943.
- h2o + docosanoyl coenzyme a → H+ + CoA + behenate, docosanoate in the peroxisome. peroxisomal acyl-CoA thioesterase (C22:0), encoded by LOC100761464 or LOC100772859 or LOC100773723 or LOC100753522 or LOC100773433 or Baat.
- CoA + atp c10h12n5o13p3 + behenate, docosanoate → diphosphate + amp c10h12n5o7p + docosanoyl coenzyme a in the peroxisome. fatty-acid--CoA ligase (n-C22:0), encoded by Acsl1 or Acsl3 or Slc27a2 or Slc27a2 or Acsl4 or Acsl6 or LOC100772169 or Acsbg2 or Acsl5 or LOC100773414.
- h2o + o2 + CoA + NAD+ + Lignoceroyl coenzyme A → hydrogen peroxide + H+ + acetyl-coa + NADH + docosanoyl coenzyme a in the peroxisome. Fatty Acid Beta Oxidation (C24->C22), Peroxisomal, encoded by Acox1 and (Hsd17b4 or Ehhadh) and (Scp2 or LOC100753943 or LOC100754813).
- o2 + Lignoceroyl coenzyme A → hydrogen peroxide + (2e)-tetracosenoyl-coa in the peroxisome. acyl-CoA oxidase (n-C24:0), encoded by Acox1.
- h2o + (2e)-tetracosenoyl-coa ⇌ 3-hydroxytetracosanoyl-coa in the peroxisome. 3-hydroxyacyl-CoA dehydratase (n-C24:0), encoded by Hsd17b4 or Ehhadh.
- NAD+ + 3-hydroxytetracosanoyl-coa → H+ + NADH + 3-oxotetracosanoyl-coa in the peroxisome. 3-hydroxyacyl-CoA dehydrogenase (n-C24:0), encoded by Hsd17b4 or Ehhadh.
- CoA + 3-oxotetracosanoyl-coa → acetyl-coa + docosanoyl coenzyme a in the peroxisome. acetyl-CoA C-acyltransferase (n-C24:0), encoded by LOC100754813 or LOC100753943.
- h2o + Lignoceroyl coenzyme A → H+ + CoA + lignocerate; tetracosanoic acid in the peroxisome. peroxisomal acyl-CoA thioesterase (C24:0), encoded by LOC100761464 or LOC100772859 or LOC100773723 or LOC100753522 or LOC100773433 or Baat.
- CoA + atp c10h12n5o13p3 + lignocerate; tetracosanoic acid → diphosphate + amp c10h12n5o7p + Lignoceroyl coenzyme A in the peroxisome. fatty-acid--CoA ligase (n-C24:0), encoded by Acsf3 or Slc27a1 or Acsbg2 or LOC100773414 or Slc27a2 or Slc27a3 or Slc27a4 or Slc27a5 or Slc27a6.
- h2o + 9-octadecenoyl-coa; cis-9-octadecenoyl-coa → H+ + CoA + octadecenoate (n-c18:1) in the cytosol. acyl-coenzyme A thioesterase (n-C18:1CoA), encoded by Acot7 or Acot11 or Acot13 or Acot12 or Them4.
- atp c10h12n5o13p3 + CoA + octadecenoate (n-c18:1) → amp c10h12n5o7p + diphosphate + octadecenoyl-coa (n-c18:1coa) in the cytosol. C181 fatty acid activation, encoded by Acsl1 or Acsl3 or Acsbg1 or Acsl4 or Acsl6 or LOC100772169 or Acsbg2 or Acsl5 or LOC100773414 or Slc27a3.
- h2o + 9-octadecenoyl-coa; cis-9-octadecenoyl-coa → CoA + H+ + octadecenoate (n-c18:1); cis-9-octadecenoate in the mitochondrion. mitochondrial acyl-CoA thioesterase (C18:1), encoded by Acot7 or Acot11 or Acot13 or Them4 or Them5.
- c8:1fatty acyl-carnitine, derived from c18:4 [peroxisome] → c8:1fatty acyl-carnitine, derived from c18:4 [cytosol]. Beta oxidation of fatty acid, no gene assigned.
- c8:1fatty acyl-carnitine, derived from c18:4 [cytosol] → c8:1fatty acyl-carnitine, derived from c18:4 [mitochondrion]. Beta oxidation of fatty acid, encoded by Slc25a20.
- acetyl-coa + l-carnitine ⇌ CoA + o acetylcarnitine c9h17no4 in the endoplasmic reticulum. carnitine O-acetyltransferase, endolasmic reticulum (EC 2.3.1.7), encoded by Crat.
- CoA + o acetylcarnitine c9h17no4 → acetyl-coa + l-carnitine in the mitochondrion. carnitine O-aceyltransferase, mitochondrial (EC 2.3.1.7), encoded by Crat.
- 2,6 dimethylheptanoyl carnitine [cytosol] → 2,6 dimethylheptanoyl carnitine [mitochondrion]. 2,6 dimethylheptanoyl crn transport, encoded by Slc25a20.
- CoA + 2,6 dimethylheptanoyl carnitine → l-carnitine + 2,6 dimethylheptanoyl-coa in the mitochondrion. carnitine fatty-acyl transferase (2,6 dimethylheptanoly carnitine), encoded by Cpt2.
- atp c10h12n5o13p3 [cytosol] + CoA [cytosol] + 13z)-13-docosenoic acid [extracellular space] → amp c10h12n5o7p [cytosol] + diphosphate [cytosol] + Docosenoyl-CoA [cytosol]. Absorption Or Uptake of 13-Docosenoic Acid into Cells, encoded by Slc27a1 or Slc27a2 or Slc27a3 or Slc27a4 or Slc27a5 or Slc27a6.
- CoA + atp c10h12n5o13p3 + trans-vaccenate → diphosphate + amp c10h12n5o7p + cis-vaccenoyl CoA in the peroxisome. fatty-acid--CoA ligase (n-C18:12), encoded by Acsl1 or Acsl3 or Acsl4 or Acsl5 or Acsl6 or Acsbg1 or Acsbg2 or LOC100773414.
- o2 + cis-vaccenoyl CoA → hydrogen peroxide + (2E,9Z)-octadecadienoyl-CoA(4-) in the peroxisome. Acyl Coenzyme A Oxidase, encoded by Acox3 or Acox1.
- CoA + atp c10h12n5o13p3 + arachidonic acid → diphosphate + amp c10h12n5o7p + c20:4-coa in the peroxisome. fatty-acid--CoA ligase (n-C20:4), encoded by Acsl1 or Acsl5 or Acsl6.
- CoA + atp c10h12n5o13p3 + 5,8,11,14,17-eicosapentenoic acid → diphosphate + amp c10h12n5o7p + timnodonyl coenzyme a in the peroxisome. fatty-acid--CoA ligase (n-C20:5), encoded by Acsl1 or Acsl3 or Acsl4 or Acsl6 or Acsbg1 or Acsbg2 or LOC100773414.
- atp c10h12n5o13p3 + CoA + phytanic acid → amp c10h12n5o7p + diphosphate + phytanoyl-coa(4-) in the cytosol. fatty-acid--CoA ligase (EC 6.2.1.24), encoded by Slc27a2 or Acsl1.
- CoA + atp c10h12n5o13p3 + cervonic acid, c22:6 n-3 → diphosphate + amp c10h12n5o7p + cervonyl coenzyme a in the peroxisome. fatty-acid--CoA ligase (n-C22:6), encoded by Acsl3 or Acsl1.
- CoA + atp c10h12n5o13p3 + butyrate (n-c4:0) → amp c10h12n5o7p + diphosphate + butanoyl-coa in the mitochondrion. fatty-acid--CoA ligase (butanoate), mitochondrial (EC 6.2.1.2), encoded by Acss3 or LOC100767739 or LOC100767354 or Acsm3.
- h2o + CoA + NAD+ + FAD + c13:0 fatty acyl-coa → acetyl-coa + H+ + NADH + FADH2 + c11:0 fatty acyl-coa in the mitochondrion. Beta oxidation of long chain fatty acid (odd chain), encoded by (Acadl or Acadm) and (Echs1 or Hadh) and Hadha and (Acaa2 or Hadhb).
- h2o + CoA + NAD+ + FAD + c11:0 fatty acyl-coa → acetyl-coa + H+ + NADH + FADH2 + c9:0 fatty acyl-coa in the mitochondrion. Beta oxidation of long chain fatty acid (odd chain), encoded by (Acadl or Acadm) and (Echs1 or Hadh or Hadha) and (Acaa2 or Hadhb).
- h2o + CoA + NAD+ + FAD + c9:0 fatty acyl-coa → acetyl-coa + H+ + NADH + FADH2 + c7:0 fatty acyl-coa in the mitochondrion. Beta oxidation of long chain fatty acid (odd chain), encoded by Acadm and Echs1 and Hadh and Acaa2.
- h2o + CoA + NAD+ + FAD + c7:0 fatty acyl-coa → acetyl-coa + H+ + NADH + FADH2 + c5:0 fatty acyl-coa in the mitochondrion. Beta oxidation of long chain fatty acid (odd chain), encoded by Acadm and Echs1 and Hadh and Acaa2.
- h2o + CoA + NAD+ + FAD + c5:0 fatty acyl-coa → acetyl-coa + H+ + NADH + FADH2 + propanoyl-coa in the mitochondrion. Beta oxidation of long chain fatty acid (odd chain), encoded by (Acads or Acadm or Acadsb or Acadl) and Hadha and Hadhb.
- CoA + atp c10h12n5o13p3 + hexadecanediocacid → amp c10h12n5o7p + diphosphate + hexadecanedioyl coenzyme a in the endoplasmic reticulum. Fatty Acid Activation (C16Dc), Endoplasmatic Reticulum, encoded by Acsl5.
- hexadecanedioyl coenzyme a [endoplasmic reticulum] → hexadecanedioyl coenzyme a [peroxisome]. Transport of Hexadecanedioyl Coa, encoded by Dbi.
- h2o + o2 + CoA + NAD+ + hexadecanedioyl coenzyme a → hydrogen peroxide + H+ + acetyl-coa + NADH + tetradecanedioyl coenzyme a in the peroxisome. Fatty Acid Beta Oxidation (C16Dc->C14Dc), Peroxisomal, encoded by Acox1 and Ehhadh and Hsd17b4 and LOC100754813.
- h2o + o2 + CoA + NAD+ + tetradecanedioyl coenzyme a → hydrogen peroxide + H+ + acetyl-coa + NADH + dodecanedioyl coenzyme a in the peroxisome. Fatty Acid Beta Oxidation (C14Dc->C12Dc), Peroxisomal, encoded by Acox1 and Ehhadh and Hsd17b4 and LOC100754813.
- h2o + o2 + CoA + NAD+ + dodecanedioyl coenzyme a → hydrogen peroxide + H+ + acetyl-coa + NADH + sebacoyl coenzyme a in the peroxisome. Fatty Acid Beta Oxidation (C12Dc->C10Dc), Peroxisomal, encoded by Acox1 and Ehhadh and Hsd17b4 and LOC100754813.
- h2o + o2 + sebacoyl coenzyme a → hydrogen peroxide + 3-hydroxy-sebacoyl coenzyme a in the peroxisome. Formation of 3-Hydroxy-Sebacoyl Coa, encoded by (Acox1 and Ech1) or (Acox1 and Ehhadh).
- h2o + 3-hydroxy-sebacoyl coenzyme a → H+ + CoA + 3-Hydroxydecanedioic acid in the peroxisome. Formation of 3-Hydroxy-Sebacic Acid, no gene assigned.
- h2o + o2 + CoA + NAD+ + sebacoyl coenzyme a → hydrogen peroxide + H+ + acetyl-coa + NADH + suberyl-coa; octadioyl-coa in the peroxisome. Fatty Acid Beta Oxidation (C10Dc->C8Dc), encoded by Acox1 and Ehhadh and Hsd17b4 and LOC100754813.
- h2o + o2 + suberyl-coa; octadioyl-coa → hydrogen peroxide + (S)-3-hydroxyoctanedioyl-CoA(5−) in the peroxisome. Formation of 3-Hydoxy-Suberyl Coa, encoded by (Acox1 and Ech1) or (Acox1 and Ehhadh).
- h2o + (S)-3-hydroxyoctanedioyl-CoA(5−) → H+ + CoA + 3-Hydroxysuberic acid in the peroxisome. Formation of 3-Hydoxy-Suberic Acid, no gene assigned.
- h2o + o2 + CoA + NAD+ + suberyl-coa; octadioyl-coa → hydrogen peroxide + H+ + acetyl-coa + NADH + adipoyl-coa; 5-carboxypentanoyl-coa in the peroxisome. Fatty Acid Beta Oxidation (C8Dc->C6Dc), Peroxisomal, encoded by Acox1 and Ehhadh and Hsd17b4 and LOC100754813.
- h2o + o2 + adipoyl-coa; 5-carboxypentanoyl-coa → hydrogen peroxide + 3-hydroxy-adipoyl coenzyme a in the peroxisome. Formation of 3-Hydroxy-Adipoyl Coa, encoded by (Acox1 and Ech1) or (Acox1 and Ehhadh).
- h2o + 3-hydroxy-adipoyl coenzyme a → H+ + CoA + 3-Hydroxy-Adipate in the peroxisome. Formation of 3-Hydroxy-Adipate, no gene assigned.
- h2o + o2 + CoA + NAD+ + tetracosatetraenoyl coenzyme a → hydrogen peroxide + H+ + acetyl-coa + NADH + adrenyl coenzyme a in the peroxisome. Beta oxidation of long chain fatty acid, encoded by Acox1 and (Hsd17b4 or Ehhadh) and (Scp2 or LOC100753943 or LOC100754813).
- h2o + o2 + CoA + NAD+ + tetracosapentaenoyl coenzyme a, n-3 → hydrogen peroxide + H+ + acetyl-coa + NADH + clupanodonyl coa in the peroxisome. Beta oxidation of long chain fatty acid, encoded by Acox1 and (Hsd17b4 or Ehhadh) and (Scp2 or LOC100753943 or LOC100754813).
- clupanodonyl coa + FAD → FADH2 + 2-trans-7,10,13,16,19-all-cis-docosahexaenoyl-coa in the peroxisome. acyl-CoA dehydrogenase (n-3,C22:5), encoded by Acox1.
- h2o + 2-trans-7,10,13,16,19-all-cis-docosahexaenoyl-coa ⇌ 3(s)-hydroxy-docosa-7,10,13,16,19-all-cis-pentaenoyl-coa in the peroxisome. 3-hydroxyacyl-CoA dehydratase (n-3,C22:5), encoded by Hsd17b4 or Ehhadh.
- NAD+ + 3(s)-hydroxy-docosa-7,10,13,16,19-all-cis-pentaenoyl-coa → H+ + NADH + 3-oxo-docosa-7,10,13,16,19-all-cis-pentaenoyl-coa in the peroxisome. 3-hydroxyacyl-CoA dehydrogenase (n-3,C22:5), encoded by Hsd17b4 or Ehhadh.
- CoA + 3-oxo-docosa-7,10,13,16,19-all-cis-pentaenoyl-coa → acetyl-coa + timnodonyl coenzyme a in the peroxisome. acetyl-CoA C-acyltransferase (n-3,C22:5), encoded by LOC100754813 or LOC100753943.
- o2 + H+ + NADH + clupanodonyl coa → 2 h2o + NAD+ + cervonyl coenzyme a in the peroxisome. fatty acyl-CoA desaturase (n-C22:5CoA -> n-C22:6CoA), encoded by Fads2 or Fads3.